A KEGG organism pathway
Organism: Clostridium pasteurianum BC1 (Prokaryotes > Bacteria > Clostridia > Clostridium)
Genes are placed on KEGG's reference pathway by orthology. The organism may not use every step.

Reaction sequence 1
1. Chorismate => Anthranilate. Chorismate + Ammonia <=> Anthranilate + Pyruvate + H2O (R00985, EC 4.1.3.27). Catalysed by anthranilate synthase component I: Clopa_3494; anthranilate synthase component II: Clopa_3493; anthranilate synthase: Clopa_1534. Alternatively: Chorismate + L-Glutamine <=> Anthranilate + Pyruvate + L-Glutamate (R00986, EC 4.1.3.27). Catalysed by anthranilate synthase component I: Clopa_3494; anthranilate synthase component II: Clopa_3493; anthranilate synthase: Clopa_1534.
2. Anthranilate <=> N-(5-Phospho-D-ribosyl)anthranilate. N-(5-Phospho-D-ribosyl)anthranilate + Diphosphate <=> Anthranilate + 5-Phospho-alpha-D-ribose 1-diphosphate (R01073, EC 2.4.2.18). Catalysed by anthranilate phosphoribosyltransferase: Clopa_3492.
3. N-(5-Phospho-D-ribosyl)anthranilate <=> 1-(2-Carboxyphenylamino)-1-deoxy-D-ribulose 5-phosphate (R03509, EC 5.3.1.24). Catalysed by phosphoribosylanthranilate isomerase: Clopa_3490.
4. 1-(2-Carboxyphenylamino)-1-deoxy-D-ribulose 5-phosphate <=> Indoleglycerol phosphate. 1-(2-Carboxyphenylamino)-1-deoxy-D-ribulose 5-phosphate <=> Indoleglycerol phosphate + CO2 + H2O (R03508, EC 4.1.1.48). Catalysed by indole-3-glycerol phosphate synthase: Clopa_3491.
5. Indoleglycerol phosphate <=> L-Tryptophan. L-Serine + Indoleglycerol phosphate <=> L-Tryptophan + D-Glyceraldehyde 3-phosphate + H2O (R02722, EC 4.2.1.20). Catalysed by tryptophan synthase alpha chain: Clopa_3488; tryptophan synthase beta chain: Clopa_3489.

Reaction sequence 2 (genes listed for only part of it)
1. Phosphoenolpyruvate + D-Erythrose 4-phosphate => 2-Dehydro-3-deoxy-D-arabino-heptonate 7-phosphate. Phosphoenolpyruvate + D-Erythrose 4-phosphate + H2O <=> 2-Dehydro-3-deoxy-D-arabino-heptonate 7-phosphate + Orthophosphate (R01826, EC 2.5.1.54). Catalysed by 3-deoxy-7-phosphoheptulonate synthase: Clopa_4665.
2. 2-Dehydro-3-deoxy-D-arabino-heptonate 7-phosphate => 3-Dehydroquinate. 2-Dehydro-3-deoxy-D-arabino-heptonate 7-phosphate <=> 3-Dehydroquinate + Orthophosphate (R03083, EC 4.2.3.4). Catalysed by 3-dehydroquinate synthase: Clopa_4663.
3. 3-Dehydroquinate <=> 3-Dehydroshikimate. 3-Dehydroquinate <=> 3-Dehydroshikimate + H2O (R03084, EC 4.2.1.10). Catalysed by 3-dehydroquinate dehydratase II: Clopa_4658.
4. 3-Dehydroshikimate <=> Shikimate. Reaction R02413. No gene is listed for this step.
5. Shikimate => Shikimate 3-phosphate. ATP + Shikimate <=> ADP + Shikimate 3-phosphate (R02412, EC 2.7.1.71). Catalysed by shikimate kinase: Clopa_4659.
6. Shikimate 3-phosphate <=> 5-O-(1-Carboxyvinyl)-3-phosphoshikimate. Phosphoenolpyruvate + Shikimate 3-phosphate <=> Orthophosphate + 5-O-(1-Carboxyvinyl)-3-phosphoshikimate (R03460, EC 2.5.1.19). Catalysed by 3-phosphoshikimate 1-carboxyvinyltransferase: Clopa_4662.
7. 5-O-(1-Carboxyvinyl)-3-phosphoshikimate => Chorismate. 5-O-(1-Carboxyvinyl)-3-phosphoshikimate <=> Chorismate + Orthophosphate (R01714, EC 4.2.3.5). Catalysed by chorismate synthase: Clopa_4661.

Reaction sequence 3
1. Chorismate <=> Prephenate (R01715, EC 5.4.99.5). Catalysed by chorismate mutase: Clopa_3498.
2. Prephenate => Phenylpyruvate. Prephenate <=> Phenylpyruvate + H2O + CO2 (R01373, EC 4.2.1.51). Catalysed by prephenate dehydratase: Clopa_3986.
3. Phenylpyruvate <=> L-Phenylalanine. L-Phenylalanine + 2-Oxoglutarate <=> Phenylpyruvate + L-Glutamate (R00694, EC 2.6.1.1, 2.6.1.9). Catalysed by aspartate aminotransferase: Clopa_2608; histidinol-phosphate aminotransferase: Clopa_4050, Clopa_4187; aspartate aminotransferase: Clopa_3657.

Reaction sequence 4
1. Chorismate <=> Prephenate. Reaction R01715 (Clopa_3498), as in step 1 of reaction sequence 3.
2. Prephenate <=> 3-(4-Hydroxyphenyl)pyruvate. Prephenate + NAD+ <=> 3-(4-Hydroxyphenyl)pyruvate + CO2 + NADH + H+ (R01728, EC 1.3.1.12). Catalysed by prephenate dehydrogenase: Clopa_4664.
3. 3-(4-Hydroxyphenyl)pyruvate <=> L-Tyrosine. L-Tyrosine + 2-Oxoglutarate <=> 3-(4-Hydroxyphenyl)pyruvate + L-Glutamate (R00734, EC 2.6.1.1, 2.6.1.9). Catalysed by aspartate aminotransferase: Clopa_2608; histidinol-phosphate aminotransferase: Clopa_4050, Clopa_4187; aspartate aminotransferase: Clopa_3657.

Further reactions
- L-Arogenate => L-Phenylalanine. L-Arogenate <=> L-Phenylalanine + H2O + CO2 (R00691, EC 4.2.1.51). Catalysed by prephenate dehydratase: Clopa_3986.
- Indoleglycerol phosphate <=> Indole. Indoleglycerol phosphate <=> Indole + D-Glyceraldehyde 3-phosphate (R02340, EC 4.2.1.20). Catalysed by tryptophan synthase alpha chain: Clopa_3488; tryptophan synthase beta chain: Clopa_3489.
- Indole => L-Tryptophan. L-Serine + Indole <=> L-Tryptophan + H2O (R00674, EC 4.2.1.20). Catalysed by tryptophan synthase alpha chain: Clopa_3488; tryptophan synthase beta chain: Clopa_3489.

Compounds on the reference map, across all species
Phosphoenolpyruvate; L-Tryptophan; L-Phenylalanine; L-Tyrosine; Anthranilate; 5-Phospho-alpha-D-ribose 1-diphosphate; Phenylpyruvate; 3,4-Dihydroxybenzoate; Chorismate; Prephenate; D-Erythrose 4-phosphate; Quinate; D-Fructose 1,6-bisphosphate; L-Aspartate 4-semialdehyde; Indole; Shikimate; 3-Hydroxybenzoate; L-Arogenate; 3-Dehydroquinate; D-Fructose 1-phosphate; 3-(4-Hydroxyphenyl)pyruvate; 5-O-(1-Carboxyvinyl)-3-phosphoshikimate; 1-(2-Carboxyphenylamino)-1-deoxy-D-ribulose 5-phosphate; 3-Dehydroshikimate; Shikimate 3-phosphate; Indoleglycerol phosphate; N-(5-Phospho-D-ribosyl)anthranilate; 2-Dehydro-3-deoxy-D-arabino-heptonate 7-phosphate; 6-Deoxy-5-ketofructose 1-phosphate; 2-Amino-3,7-dideoxy-D-threo-hept-6-ulosonic acid; L-Homophenylalanine; 2-Oxo-4-phenylbutyric acid; 2-Benzylmalic acid; 3-Benzylmalic acid; (4R,5R)-4,5-Dihydroxycyclohexa-1(6),2-diene-1-carboxylate

The pathway described above: Phenylalanine, tyrosine and tryptophan biosynthesis - Clostridium pasteurianum BC1
KEGG pathway cpas00400
Class: Metabolism > Amino acid metabolism

Modules complete in this genome
- Tryptophan biosynthesis, chorismate => tryptophan (M00023)

Related pathways
- Glycolysis / Gluconeogenesis; Pentose phosphate pathway; Ubiquinone and other terpenoid-quinone biosynthesis; Tyrosine metabolism; Phenylalanine metabolism; Benzoate degradation; Tryptophan metabolism; Carbon fixation by Calvin cycle; Folate biosynthesis; Biosynthesis of siderophore group nonribosomal peptides
